AGORA2 Enterococcus faecalis R508: Glycolysis/gluconeogenesis
Organism: Enterococcus faecalis R508
35 reactions and 66 genes.

- H2O + Salicin 6-phosphate → 2-(Hydroxymethyl)phenol + D-Glucose 6-phosphate in the cytosol. 6-phospho-beta-glucosidase (EC 3.2.1.86), encoded by HMPREF1344_RS16385 or HMPREF1344_RS05385 or WP_002355183.1 or WP_002419242.1 or HMPREF1344_RS10420 or HMPREF1344_RS16405 or WP_002382651.1 or HMPREF1344_RS04000 or HMPREF1344_RS05295 or WP_002420180.1 or WP_002419307.1 or HMPREF1344_RS05390 or HMPREF1344_RS05970 or HMPREF1344_RS08730.
- D-Glucose 6-phosphate ⇌ beta-D-glucose 6-phosphate in the cytosol. alpha-D-Glucose 6-phosphate ketol-isomerase (EC 5.3.1.9), encoded by WP_002357685.1 or HMPREF1344_RS05945.
- beta-D-glucose 6-phosphate ⇌ D-Fructose 6-phosphate in the cytosol. beta-D-Glucose 6-phosphate ketol-isomerase (EC 5.3.1.9), encoded by HMPREF1344_RS05945 or WP_002357685.1.
- ATP + D-Fructose 6-phosphate → ADP + D-Fructose 1,6-bisphosphate + H+ in the cytosol. Phosphofructokinase (EC 2.7.1.11), encoded by 1134801.3.29_22.peg.
- D-Fructose 1,6-bisphosphate ⇌ Dihydroxyacetone phosphate + Glyceraldehyde 3-phosphate in the cytosol. Fructose-Bisphosphate Aldolase (EC 4.1.2.13), encoded by 1134801.3.227_5.peg.
- Dihydroxyacetone phosphate ⇌ Glyceraldehyde 3-phosphate in the cytosol. Triose-Phosphate Isomerase (EC 5.3.1.1), encoded by 1134801.3.1503_45.peg.
- Glyceraldehyde 3-phosphate + NAD+ + phosphate ⇌ 3-Phospho-D-glyceroyl phosphate + H+ + NADH in the cytosol. Glyceraldehyde-3-Phosphate Dehydrogenase (EC 1.2.1.12, 1.2.1.59), no gene assigned.
- 3-Phospho-D-glyceroyl phosphate ⇌ 2,3-bisphosphonato-D-glycerate(5-) + H+ in the cytosol. Diphosphoglyceromutase (EC 5.4.2.4), encoded by HMPREF1344_RS14615.
- 3-Phospho-D-glycerate + ATP ⇌ 3-Phospho-D-glyceroyl phosphate + ADP in the cytosol. Phosphoglycerate Kinase (EC 2.7.2.3), encoded by 1134801.3.1504_30.peg.
- D-Fructose 1,6-bisphosphate + H2O → D-Fructose 6-phosphate + phosphate in the cytosol. Fructose-Bisphosphatase (EC 3.1.3.11), encoded by 1134801.3.509_9.peg.
- D-Glucose 6-phosphate ⇌ D-Fructose 6-phosphate in the cytosol. Glucose-6-Phosphate Isomerase (EC 5.3.1.9), encoded by 1134801.3.523_27.peg.
- beta D-Glucose 1-phosphate ⇌ beta-D-glucose 6-phosphate in the cytosol. phosphoglucomutase (EC 5.4.2.2), encoded by (WP_002419627.1 or HMPREF1344_RS06660 or HMPREF1344_RS10370 or WP_002355844.1) or (HMPREF1344_RS06660 or WP_002419627.1 or HMPREF1344_RS10370 or WP_002355844.1).
- D-Glucose 1-phosphate ⇌ D-Glucose 6-phosphate in the cytosol. Phosphoglucomutase (EC 5.4.2.2, 5.4.2.5, 5.4.2.8), encoded by (WP_002419970.1 or WP_033591653.1) or (WP_002355844.1 or HMPREF1344_RS10370 or HMPREF1344_RS06660 or WP_002419627.1).
- H2O + Salicin 6-phosphate → 2-(Hydroxymethyl)phenol + beta-D-glucose 6-phosphate in the cytosol. Salicin 6 phosphate glucohydrolase (EC 3.2.1.86), encoded by (HMPREF1344_RS05970 or HMPREF1344_RS08730 or WP_002420180.1 or WP_002419307.1 or HMPREF1344_RS05390 or WP_002382651.1 or HMPREF1344_RS04000 or HMPREF1344_RS05295 or HMPREF1344_RS16405 or HMPREF1344_RS05385 or WP_002355183.1 or WP_002419242.1 or HMPREF1344_RS10420 or HMPREF1344_RS16385) or (WP_002420180.1 or HMPREF1344_RS05390 or WP_002419307.1 or HMPREF1344_RS05970 or HMPREF1344_RS08730 or HMPREF1344_RS16405 or WP_002382651.1 or HMPREF1344_RS04000 or HMPREF1344_RS05295 or WP_002355183.1 or WP_002419242.1 or HMPREF1344_RS10420 or HMPREF1344_RS05385 or HMPREF1344_RS16385).
- Arbutin 6-phosphate + H2O → D-Glucose 6-phosphate + Hydroquinone in the cytosol. Arbutin 6-phosphate glucohydrolase (EC 3.2.1.86), encoded by HMPREF1344_RS16405 or HMPREF1344_RS04000 or WP_002382651.1 or HMPREF1344_RS05295 or WP_002419307.1 or WP_002420180.1 or HMPREF1344_RS05390 or HMPREF1344_RS05970 or HMPREF1344_RS08730 or HMPREF1344_RS16385 or HMPREF1344_RS05385 or WP_002355183.1 or WP_002419242.1 or HMPREF1344_RS10420.
- Arbutin 6-phosphate + H2O → beta-D-glucose 6-phosphate + Hydroquinone in the cytosol. Arbutin 6-phosphate glucohydrolase (EC 3.2.1.86), encoded by (HMPREF1344_RS05970 or HMPREF1344_RS08730 or HMPREF1344_RS05390 or WP_002420180.1 or WP_002419307.1 or HMPREF1344_RS05295 or WP_002382651.1 or HMPREF1344_RS04000 or HMPREF1344_RS16405 or WP_002355183.1 or WP_002419242.1 or HMPREF1344_RS10420 or HMPREF1344_RS05385 or HMPREF1344_RS16385) or (HMPREF1344_RS10420 or WP_002355183.1 or WP_002419242.1 or HMPREF1344_RS05385 or HMPREF1344_RS16385 or HMPREF1344_RS08730 or HMPREF1344_RS05970 or WP_002420180.1 or WP_002419307.1 or HMPREF1344_RS05390 or WP_002382651.1 or HMPREF1344_RS04000 or HMPREF1344_RS05295 or HMPREF1344_RS16405).
- alpha-D-Hexose 1-phosphate ⇌ alpha-D-Hexose 6-phosphate in the cytosol. alpha-D-Hexose 1-phosphate 1,6-phosphomutase, encoded by WP_002419627.1 or HMPREF1344_RS06660 or WP_002355844.1 or HMPREF1344_RS10370.
- Ethanol + NAD+ ⇌ Acetaldehyde + H+ + NADH in the cytosol. alcohol dehydrogenase (ethanol) (EC 1.1.1.1, 1.1.1.71), encoded by (HMPREF1344_RS16250 or WP_002420173.1 or HMPREF1344_RS13005 or HMPREF1344_RS06935 or WP_002419614.1) or (WP_002420173.1 or HMPREF1344_RS16250 or HMPREF1344_RS13005 or WP_002419614.1 or HMPREF1344_RS06935).
- Acetaldehyde + H2O + NAD+ → Acetate + 2 H+ + NADH in the cytosol. Aldehyde Dehydrogenase (Acetaldehyde, NAD) (EC 1.2.1.3, 1.2.1.5), encoded by WP_002419122.1.
- Acetate + ATP + CoA → Acetyl-CoA + AMP + Diphosphate in the cytosol. Acetyl Coenzyme A Synthetase (EC 6.2.1.1), no gene assigned.
- S-Acetyldihydrolipoamide + CoA ⇌ Acetyl-CoA + dihydrolipoamide in the cytosol. pyruvate dehydrogenase (dihydrolipoamide) reversible (EC 2.3.1.12), encoded by HMPREF1344_RS11810.
- dihydrolipoamide + NAD+ → H+ + lipoamide + NADH in the cytosol. pyruvate dehydrogenase (dihydrolipoamide dehydrogenase) (EC 1.8.1.4), encoded by HMPREF1344_RS16130 or HMPREF1344_RS11805.
- 6-Phospho-beta-D-glucosyl-(1,4)-D-glucose + H2O → D-Glucose 6-phosphate + D-glucose in the cytosol. 6-phospho-beta-glucosidase (EC 3.2.1.86), encoded by (HMPREF1344_RS10420 or WP_002355183.1 or WP_002419242.1 or HMPREF1344_RS05385 or HMPREF1344_RS16385 or WP_002420180.1 or WP_002419307.1 or HMPREF1344_RS05390 or HMPREF1344_RS05970 or HMPREF1344_RS08730 or HMPREF1344_RS16405 or WP_002382651.1 or HMPREF1344_RS04000 or HMPREF1344_RS05295) or (WP_002382651.1 or HMPREF1344_RS05295 or HMPREF1344_RS04000 or HMPREF1344_RS16405 or HMPREF1344_RS05970 or HMPREF1344_RS08730 or WP_002419307.1 or WP_002420180.1 or HMPREF1344_RS05390 or HMPREF1344_RS16385 or WP_002355183.1 or WP_002419242.1 or HMPREF1344_RS05385 or HMPREF1344_RS10420).
- beta D-glucose ⇌ D-glucose in the cytosol. aldose 1-epimerase (glucose), reversible (EC 5.1.3.3), encoded by HMPREF1344_RS06665 or HMPREF1344_RS15090 or WP_002420172.1.
- ATP + D-glucose → ADP + D-Glucose 6-phosphate + H+ in the cytosol. Hexokinase (D-Glucose:ATP) (EC 2.7.1.1, 2.7.1.2), encoded by HMPREF1344_RS03585 or WP_002356333.1.
- D-Glycerate 2-phosphate ⇌ H2O + Phosphoenolpyruvate in the cytosol. Enolase (EC 4.2.1.11), encoded by 1134801.3.1502_3.peg.
- ADP + H+ + Phosphoenolpyruvate → ATP + Pyruvate in the cytosol. Pyruvate Kinase (EC 2.7.1.40), encoded by 1134801.3.30_36.peg.
- L-lactate + NAD+ ⇌ H+ + NADH + Pyruvate in the cytosol. L-Lactate Dehydrogenase (EC 1.1.1.27), encoded by (WP_002356251.1 or WP_002419961.1 or HMPREF1344_RS13720 or HMPREF1344_RS03495) or (WP_002356251.1 or HMPREF1344_RS13720 or WP_002419961.1 or HMPREF1344_RS03495).
- ATP + phosphate + Pyruvate → AMP + H+ + Phosphoenolpyruvate + Diphosphate in the cytosol. Pyruvate,phosphate dikinase. (EC 2.7.9.1), encoded by WP_002419109.1 or HMPREF1344_RS03285.
- ATP + D-Fructose 1-phosphate → ADP + D-Fructose 1,6-bisphosphate + H+ in the cytosol. fructose-1-phosphate kinase (EC 2.7.1.56), encoded by ((WP_002419868.1 or HMPREF1344_RS12845 or HMPREF1344_RS06120 or HMPREF1344_RS14000) and (HMPREF1344_RS14000 or WP_002355534.1 or HMPREF1344_RS14120 or HMPREF1344_RS06120 or WP_002382994.1 or WP_010775702.1)) or (HMPREF1344_RS15095 or WP_002420068.1).
- ATP + beta D-glucose → ADP + beta-D-glucose 6-phosphate + H+ in the cytosol. ATPD-glucose 6-phosphotransferase (EC 2.7.1.1), encoded by HMPREF1344_RS03585 or WP_002356333.1.
- 3-Phospho-D-erythronate ⇌ H2O + Phosphoenol-4-deoxy-3-tetrulosonate in the cytosol. 3-Phospho-D-erythronate hydro-lyase, encoded by HMPREF1344_RS04870 or WP_002419214.1.
- ATP + D-Tagatose 6-phosphate → ADP + H+ + D-Tagatose 1,6-biphosphate in the cytosol. Phosphofructokinase (EC 2.7.1.11), encoded by ((WP_010775702.1 or WP_002382994.1 or HMPREF1344_RS14000 or HMPREF1344_RS14120 or WP_002355534.1 or HMPREF1344_RS06120) and (HMPREF1344_RS06120 or HMPREF1344_RS14000 or HMPREF1344_RS12845 or WP_002419868.1)) or HMPREF1344_RS03390 or HMPREF1344_RS14225 or (HMPREF1344_RS15095 or WP_002420068.1).
- D-Glycerate 2-phosphate ⇌ 3-Phospho-D-glycerate in the cytosol. Phosphoglycerate Mutase (EC 5.4.2.1, 5.4.2.11, 5.4.2.12), encoded by 1134801.3.849_33.peg.
- D-Glyceraldehyde + H2O + NAD+ ⇌ D-glycerate + 2 H+ + NADH in the cytosol. D-Glyceraldehyde:NAD+ Oxidoreductase Ec:1.2.1.3, encoded by WP_002419122.1.

Genes: HMPREF1344_RS16385, HMPREF1344_RS05385, WP_002355183.1, WP_002419242.1, HMPREF1344_RS10420, HMPREF1344_RS16405, WP_002382651.1, HMPREF1344_RS04000, HMPREF1344_RS05295, WP_002420180.1, WP_002419307.1, HMPREF1344_RS05390, HMPREF1344_RS05970, HMPREF1344_RS08730, WP_002419627.1, HMPREF1344_RS06660, WP_002355844.1, HMPREF1344_RS10370, HMPREF1344_RS16250, WP_002420173.1, HMPREF1344_RS13005, HMPREF1344_RS06935, WP_002419614.1, WP_002419122.1, HMPREF1344_RS14615, 1134801.3.1502_3.peg, 1134801.3.227_5.peg, 1134801.3.509_9.peg, WP_002419868.1, HMPREF1344_RS12845, HMPREF1344_RS06120, HMPREF1344_RS14000, WP_002355534.1, HMPREF1344_RS14120, WP_002382994.1, WP_010775702.1, HMPREF1344_RS15095, WP_002420068.1, WP_002357685.1, HMPREF1344_RS05945, HMPREF1344_RS06665, HMPREF1344_RS15090, WP_002420172.1, HMPREF1344_RS03585, WP_002356333.1, WP_002356251.1, WP_002419961.1, HMPREF1344_RS13720, HMPREF1344_RS03495, HMPREF1344_RS11810, HMPREF1344_RS16130, HMPREF1344_RS11805, HMPREF1344_RS04870, WP_002419214.1, 1134801.3.29_22.peg, HMPREF1344_RS03390, HMPREF1344_RS14225, 1134801.3.523_27.peg, 1134801.3.1504_30.peg, 1134801.3.849_33.peg, WP_002419970.1, WP_033591653.1, WP_002419109.1, HMPREF1344_RS03285, 1134801.3.30_36.peg, 1134801.3.1503_45.peg